Methane metabolism in Methylocystis bryophila
Subsystem of mbry_add_from_modelseed_222 (xinlia/BuildGEM), a genome-scale metabolic model of Methylocystis bryophila. It holds 12 reactions.
The model file names no subsystems; reactions are grouped by the subsystem or pathway that their identifiers have in BiGG, VMH, KEGG or MetaCyc, so a group may be only a fragment of its pathway.

- Methane + NADH + O2 + H+ → Methanol + H2O + NAD in the cytosol. Methane,NADH:oxygen oxidoreductase (hydroxylating) (EC 1.14.13.25), no gene assigned.
- 2 Cytochrome c3+ + Methanol → Formaldehyde + 2 H+ + 2 Cytochrome c2+ in the cytosol. methanol:ferricytochrome-c oxidoreductase (EC 1.1.2.7), no gene assigned.
- Formaldehyde + H4MPT → H2O + 5,10-Methylenetetrahydromethanopterin in the cytosol. rxn07847 (EC 4.2.1.147, 4.3.-.-), no gene assigned.
- 5,10-Methylenetetrahydromethanopterin + NADP → NADPH + 5,10-Methenyltetrahydromethanopterin in the cytosol. rxn07848 (EC 1.5.1.-), no gene assigned.
- 5,10-Methenyltetrahydromethanopterin + H2O ⇌ 5-Formyl-H4MPT + H+ in the cytosol. 5,10-Methenyltetrahydromethanopterin 10-hydrolase (decyclizing) (EC 3.5.4.27), no gene assigned.
- Reduced quinone + O2 + Methane → C15602 + H2O + Methanol in the cytosol. methane,quinol:oxygen oxidoreductase (EC 1.14.18.3), no gene assigned.
- Formylmethanofuran + H4MPT + H+ → Methanofuran + 5-Formyl-H4MPT in the cytosol. Formylmethanofuran:5,6,7,8-tetrahydromethanopterin 5-formyltransferase (EC 2.3.1.101), no gene assigned.
- H2O + Formylmethanofuran → Formate + Methanofuran in the cytosol. rxn07849 (EC 1.2.99.5), no gene assigned.
- H2O + Formylmethanofuran + A → CO2 + Methanofuran + AH2 in the cytosol. Formylmethanofuran:(acceptor) oxidoreductase (EC 1.2.99.5), no gene assigned.
- L-Serine + H4MPT → H2O + Glycine + 5,10-Methylenetetrahydromethanopterin in the cytosol. 5,10-methylenetetrahydromethanopterin:glycine hydroxymethyltransferase (EC 2.1.2.-, 2.1.2.1), no gene assigned.
- ATP + D-fructose-6-phosphate → D-fructose-1,6-bisphosphate + ADP + H+ in the cytosol. ATP:D-fructose-6-phosphate 1-phosphotransferase (EC 2.7.1.11), no gene assigned.
- D-fructose-1,6-bisphosphate ⇌ Glycerone-phosphate + Glyceraldehyde3-phosphate in the cytosol. D-fructose-1,6-bisphosphate D-glyceraldehyde-3-phosphate-lyase (glycerone-phosphate-forming) (EC 4.1.2.13), no gene assigned.